Methionine Metabolism in an organism or community that the file does not name
Subsystem of bin_151 (msysbio/microbetag), a genome-scale metabolic model of an organism or community that the file does not name. It holds 16 reactions and 9 genes.
The model file names no subsystems; reactions are grouped by the subsystem or pathway that their identifiers have in BiGG, VMH, KEGG or MetaCyc, so a group may be only a fragment of its pathway.

reaction | equation | compartment | EC | gene rule | PMID
AHSERL2: O acetylhomoserine  thiol  lyase | O Acetyl L homoserine + Hydrogen sulfide → Acetate + H+ + L-Homocysteine | cytosol | 2.5.1.49 | c_000000048943_9860_11044__ | -
METB1: Metb1 (rev) | O Acetyl L homoserine + L-Cysteine ⇌ Acetate + L-Cystathionine + H+ | cytosol | 2.5.1.48 | c_000000048943_9860_11044__ | -
CYSTGL: Cystathionine g lyase | L-Cystathionine + H2O → 2-Oxobutanoate + L-Cysteine + Ammonium | cytosol | 4.4.1.1 | c_000000048943_9860_11044__ | -
SHSL1: O-succinylhomoserine lyase (L-cysteine) | L-Cysteine + O-Succinyl-L-homoserine → L-Cystathionine + H+ + Succinate | cytosol | 2.5.1.48 | c_000000048943_9860_11044__ | -
CYSTL: Cystathionine b-lyase | L-Cystathionine + H2O → L-Homocysteine + Ammonium + Pyruvate | cytosol | 4.4.1.8 | c_000000048943_9860_11044__ or c_000000087294_1850_3040__ | -
HCYSMT: Homocysteine S-methyltransferase | S-Adenosyl-L-methionine + L-Homocysteine → S-Adenosyl-L-homocysteine + H+ + L-Methionine | cytosol | 2.1.1.10 | c_000000072778_6141_7079__ or c_000000154834_1_2002__ | -
METAT: Methionine adenosyltransferase | ATP + H2O + L-Methionine → S-Adenosyl-L-methionine + Phosphate + Diphosphate | cytosol | 2.5.1.6 | c_000000175115_4439_5096__ or c_000001339213_1_674__ | -
METGL: Methionine g lyase | H2O + L-Methionine → 2-Oxobutanoate + Methanethiol + Ammonium | cytosol | 4.4.1.11 | c_000000048943_9860_11044__ | -
METOX1s: Methionine oxidation (spontaneous) | Hydrogen peroxide + L-Methionine → H2O + L-Methionine Sulfoxide | cytosol | - | none (spontaneous) | -
METSOXR1: L-methionine-S-oxide reductase | L-Methionine Sulfoxide + Reduced thioredoxin → H2O + L-Methionine + Oxidized thioredoxin | cytosol | 1.8.4.13, 1.8.4.14 | c_000000099257_2113_2433__ or c_000000182736_4480_4938__ or c_000000555171_1317_2153__ or (c_000000099257_2113_2433__ and c_000000182736_4480_4938__) | -
METOX2s: Methionine oxidation 2 (spontaneous) | Hydrogen peroxide + L-Methionine → H2O + L-methionine-R-sulfoxide | cytosol | - | none (spontaneous) | -
METSOXR2: L-methionine-R-sulfoxide reductase | L-methionine-R-sulfoxide + Reduced thioredoxin → H2O + L-Methionine + Oxidized thioredoxin | cytosol | 1.8.4.14 | c_000000099257_2113_2433__ or c_000000182736_4480_4938__ or c_000000555171_1317_2153__ or (c_000000099257_2113_2433__ and c_000000182736_4480_4938__) | -
MS_1 | L-Homocysteine + 5 Methyltetrahydropteroyltri L glutamate C25H36N8O12 ⇌ Tetrahydropteroyltri L glutamate C24H34N8O12 + L-Methionine | cytosol | - | - | -
METS: Methionine synthase | 5-Methyltetrahydrofolate + L-Homocysteine → H+ + L-Methionine + 5,6,7,8-Tetrahydrofolate | cytosol | 2.1.1.13 | c_000000154834_1_2002__ | -
SHSL2r: O-succinylhomoserine lyase (H2S) | Hydrogen sulfide + O-Succinyl-L-homoserine ⇌ H+ + L-Homocysteine + Succinate | cytosol | 2.5.1.-, 2.5.1.48 | c_000000048943_9860_11044__ | -
SHSL4r: O succinylhomoserine lyase  elimination   reversible | H2O + O-Succinyl-L-homoserine → 2-Oxobutanoate + H+ + Ammonium + Succinate | cytosol | 2.5.1.48, 4.2.99.9 | c_000000048943_9860_11044__ | -

Genes: c_000000048943_9860_11044__, c_000000087294_1850_3040__, c_000000072778_6141_7079__, c_000000154834_1_2002__, c_000000175115_4439_5096__, c_000001339213_1_674__, c_000000099257_2113_2433__, c_000000182736_4480_4938__, c_000000555171_1317_2153__